One subsystem of Model Exported from COBRA Toolbox (yms-xjtu/gsmmv1), a genome-scale metabolic model of an organism or community that the file does not name: 14 reactions and 12 genes.

1. D-glucose-6-phosphate:NADP+ 1-oxidoreductase, EC 1.1.1.49
   NADP + D-glucose-6-phosphate → NADPH + H+ + 6-phospho-D-glucono-1-5-lactone  (cytosol)
   Genes: TX73_RS18845

2. 6-Phospho-D-glucono-1,5-lactone lactonohydrolase, EC 3.1.1.31
   H2O + 6-phospho-D-glucono-1-5-lactone → H+ + 6-Phospho-D-gluconate  (cytosol)
   Genes: TX73_RS18850

3. 6-Phospho-D-gluconate:NADP+ 2-oxidoreductase (decarboxylating), EC 1.1.1.44
   NADP + 6-Phospho-D-gluconate → NADPH + CO2 + D-Ribulose5-phosphate  (cytosol)

4. D-ribose-5-phosphate aldose-ketose-isomerase, EC 5.3.1.6
   ribose-5-phosphate ⇌ D-Ribulose5-phosphate  (cytosol)
   Genes: TX73_RS10210

5. D-Ribulose-5-phosphate 3-epimerase, EC 5.1.3.1
   D-Ribulose5-phosphate ⇌ D-Xylulose5-phosphate  (cytosol)
   Genes: TX73_RS19755

6. D-Fructose 6-phosphate:D-glyceraldehyde-3-phosphate glycolaldehyde transferase, EC 2.2.1.1
   D-fructose-6-phosphate + Glyceraldehyde3-phosphate ⇌ D-Xylulose5-phosphate + D-Erythrose4-phosphate  (cytosol)
   Genes: TX73_RS04870 or TX73_RS24110

7. D-Xylulose 5-phosphate D-glyceraldehyde-3-phosphate-lyase (adding phosphate; acetyl-phosphate-forming), EC 4.1.2.9
   Phosphate + D-Xylulose5-phosphate → H2O + Glyceraldehyde3-phosphate + Acetylphosphate  (cytosol)
   Genes: TX73_RS08600

8. Sedoheptulose-7-phosphate:D-glyceraldehyde-3-phosphate glycolaldehyde transferase, EC 2.2.1.1
   Glyceraldehyde3-phosphate + Sedoheptulose7-phosphate ⇌ ribose-5-phosphate + D-Xylulose5-phosphate  (cytosol)
   Genes: TX73_RS04870 or TX73_RS24110

9. D-Ribose 1,5-phosphomutase, EC 5.4.2.2
   Ribose 1-phosphate ⇌ ribose-5-phosphate  (cytosol)
   Genes: TX73_RS07630

10. sedoheptulose-7-phosphate:D-glyceraldehyde-3-phosphate glyceronetransferase, EC 2.2.1.2
   Glyceraldehyde3-phosphate + Sedoheptulose7-phosphate ⇌ D-fructose-6-phosphate + D-Erythrose4-phosphate  (cytosol)
   Genes: TX73_RS18835

11. ATP:D-ribose 5-phosphotransferase, EC 2.7.1.15
   ATP + D-Ribose → ADP + H+ + ribose-5-phosphate  (cytosol)
   Genes: TX73_RS03165

12. D-Glucono-1,5-lactone lactonohydrolase, EC 3.1.1.17
   H2O + Gluconolactone → H+ + GLCN  (cytosol)
   Genes: TX73_RS18780

13. ATP:D-Gluconate 6-phosphotransferase, EC 2.7.1.12
   ATP + GLCN → ADP + H+ + 6-Phospho-D-gluconate  (cytosol)
   Genes: TX73_RS18855

14. ATP:2-deoxy-D-ribose 5-phosphotransferase, EC 2.7.1.15
   ATP + Thyminose → ADP + H+ + deoxyribose-5-phosphate  (cytosol)
   Genes: TX73_RS03165

Subsystem: Pentose phosphate pathway